Aminosugar metabolism in Streptococcus mutans 5DC8
Subsystem of AGORA2 Streptococcus mutans 5DC8, a genome-scale metabolic model of Streptococcus mutans 5DC8, version 2.01. It holds 14 reactions and 21 genes.

reaction | equation | compartment | EC | gene rule | PMID
N-Acetylglucosamine Kinase | N-acetyl-D-glucosamine + ATP -> N-acetyl-D-glucosamine 6-phosphate(2-) + ADP + H+ | cytosol | 2.7.1.59 | - | -
Phosphoacetylglucosamine Mutase | N-acetyl-D-glucosamine 6-phosphate(2-) <-> N-Acetyl-D-glucosamine 1-phosphate | cytosol | 5.4.2.3 | WP_002263210.1 or D816_RS04250 | -
UDP-N-Acetylglucosamine Diphosphorylase | N-Acetyl-D-glucosamine 1-phosphate + H+ + UTP -> Diphosphate + UDP-N-acetyl-alpha-D-glucosamine(2-) | cytosol | 2.7.7.23 | (D816_RS02500 and D816_RS02500) or (I6L88_RS02030 or D816_RS02930) | -
UDP-N-acetylglucosamine 2-epimerase | UDP-N-acetyl-alpha-D-glucosamine(2-) <-> UDP-N-acetyl-D-mannosamine | cytosol | 5.1.3.14 | D816_RS03375 or wecB | -
beta-1,4-N-acetylmannosaminyltransferase | UDP-N-acetyl-D-mannosamine + Undecaprenyl diphospho N-acetyl-glucosamine <-> N-Acetyl-beta-D-mannosaminyl-1,4-N-acetyl-D- glucosaminyldiphosphoundecaprenol + H+ + UDP | cytosol | 2.4.1.187 | - | -
UDP-N-acetyl-D-glucosamine 2-epimerase (Hydrolysis) | H2O + UDP-N-acetyl-alpha-D-glucosamine(2-) <-> N-acetyl-D-mannosamine + H+ + UDP | cytosol | 3.2.1.183, 5.1.3.14, 5.1.3.7 | D816_RS03375 or wecB | -
N-acetylneuraminate synthase | N-acetyl-D-mannosamine + H2O + Phosphoenolpyruvate -> N-acetylneuraminate + phosphate | cytosol | 2.5.1.56, 4.1.3.19 | WP_002279827.1 | -
UDP-N-Acetylglucosamine 4-Epimerase | UDP-N-acetyl-alpha-D-glucosamine(2-) <-> UDP-N-acetyl-D-galactosamine(2-) | cytosol | 5.1.3.7 | D816_RS05780 or D816_RS00530 or WP_002279589.1 | -
UDP-N-acetylglucosamine 1-carboxyvinyltransferase (EC 2.5.1.7) | Phosphoenolpyruvate + UDP-N-acetyl-alpha-D-glucosamine(2-) <-> phosphate + UDP-N-acetyl-3-O-(1-carboxyvinyl)-D-glucosamine | cytosol | 2.5.1.7 | WP_002266964.1 or murA or D816_RS02995 or D816_RS02785 | -
N-Acetylglucosamine-6-Phosphate Deacetylase | N-acetyl-D-glucosamine 6-phosphate(2-) + H2O -> Acetate + D-Glucosamine 6-phosphate | cytosol | 3.5.1.25 | D816_RS07760 or WP_011074509.1 | -
Glucosamine-6-Phosphate Deaminase | D-Glucosamine 6-phosphate + H2O -> D-Fructose 6-phosphate + Ammonium | cytosol | 3.5.99.6 | WP_002265393.1 or D816_RS06895 | -
Glutamine-Fructose-6-Phosphate Transaminase | D-Fructose 6-phosphate + L-glutamine -> D-Glucosamine 6-phosphate + L-glutamate | cytosol | 2.6.1.16 | D816_RS04470 or D816_RS01600 | -
N-Acetylneuraminate 9-Phosphate Pyruvate-Lyase (Pyruvate-Phosphorylating) | N-acetyl-D-mannosamine 6-phosphate(2-) + H2O + Phosphoenolpyruvate -> N-Acetylneuraminate 9-phosphate + phosphate | cytosol | 2.5.1.57 | WP_002279827.1 | -
UDPglucosamine 4-epimerase | UDP-glucosamine <-> UDP-galactosamine | cytosol | - | D816_RS00530 or WP_002279589.1 or D816_RS05780 | -

Genes: WP_002263210.1, D816_RS04250, WP_002279827.1, D816_RS07760, WP_011074509.1, D816_RS00530, WP_002279589.1, D816_RS05780, WP_002265393.1, D816_RS06895, D816_RS04470, D816_RS01600, D816_RS03375, wecB, WP_002266964.1, murA, D816_RS02995, D816_RS02785, D816_RS02500, I6L88_RS02030, D816_RS02930